3,4,6-trichlorocatechol degradation in an organism or community that the file does not name
Subsystem of Rectum.out.p_ctg.gfa.seq.fa.len.circular.fa.143 (ParkinsonLab/ChickenGIT_modeling), a genome-scale metabolic model of an organism or community that the file does not name. It holds 3 reactions and 1 gene.

1. 3-oxoadipate:NAD+ oxidoreductase (rxn02141_c0), EC 1.3.1.32
   H+ + NADH + Maleylacetate → NAD + 3-Oxoadipate  (cytosol)
   Genes: Rectum_out_p_ctg_gfa_seq_fa_len_circular_806225_804798

2. 3-oxoadipate:NADP+ oxidoreductase (rxn02142_c0), EC 1.3.1.32
   H+ + NADPH + Maleylacetate → NADP + 3-Oxoadipate  (cytosol)
   Genes: Rectum_out_p_ctg_gfa_seq_fa_len_circular_806225_804798

3. maleylacetate reductase (rxn16086_c0), EC 1.3.1.32
   H+ + NADH + 5-Methylmaleylacetate → NAD + 2-Methyl-3-oxoadipate  (cytosol)
   Genes: Rectum_out_p_ctg_gfa_seq_fa_len_circular_806225_804798